Glycine, serine and threonine metabolism in Neisseria meningitidis serogroup B (strain M01-240355)
Subsystem of Path2Models BMID000000142494, a genome-scale metabolic model of Neisseria meningitidis serogroup B (strain M01-240355). It holds 19 reactions and 20 genes.
The model assigns no subsystems; reactions are grouped by the KEGG pathway of their KEGG reaction, so a group may be only a fragment of its pathway. Arrows are two-way because the pipeline did not curate directions.

reaction | equation | compartment | EC | gene rule | PMID
MNXR2756_i: ATP:(R)-glycerate 3-phosphotransferase | H(+) + 3-phospho-D-glycerate + ADP <=> D-glycerate + ATP | intracellular | 2.7.1.31 | NMBM01240355_1210 | -
MNXR861_i: ATP:L-aspartate 4-phosphotransferase | ATP + L-aspartate(1-) <=> 4-phosphonato-L-aspartic acid(2-) + ADP | intracellular | 2.7.2.4 | NMBM01240355_1423 | -
MNXR832_i: L-Aspartate-4-semialdehyde:NADP+ oxidoreductase (phosphorylating) | H(+) + 4-phosphonato-L-aspartic acid(2-) + NADPH <=> L-aspartate 4-semialdehyde + NADP(+) + phosphate | intracellular | 1.2.1.11 | NMBM01240355_2015 | -
MNXR3044_i: L-Homoserine:NAD+ oxidoreductase | H(+) + NADH(2-) + L-aspartate 4-semialdehyde <=> L-homoserine zwitterion + NAD(+) | intracellular | 1.1.1.3 | NMBM01240355_1147 | -
MNXR3047_i: ATP:L-homoserine O-phosphotransferase | H(+) + O-phosphonato-L-homoserine(2-) + ADP <=> ATP + L-homoserine zwitterion | intracellular | 2.7.1.39 | NMBM01240355_1964 | -
MNXR3045_i: L-homoserine:NADP+ oxidoreductase | H(+) + L-aspartate 4-semialdehyde + NADPH <=> L-homoserine zwitterion + NADP(+) | intracellular | 1.1.1.3 | NMBM01240355_1147 | -
MNXR2572_i: dihydrolipoylprotein:NAD+ oxidoreductase | H(+) + NADH(2-) + lipoylprotein <=> dihydrolipoylprotein + NAD(+) | intracellular | 1.8.1.4 | NMBM01240355_0945 or NMBM01240355_0954 or NMBM01240355_1278 | -
MNXR55550_i: S-aminomethyldihydrolipoylprotein:(6S)-tetrahydrofolate aminomethyltransferase (ammonia-forming) | NH4(+) + dihydrolipoylprotein + (6R)-5,10-methylenetetrahydrofolate <=> (6S)-5,6,7,8-tetrahydrofolate + S(8)-aminomethyldihydrolipoylprotein | intracellular | 2.1.2.10 | NMBM01240355_0573 or NMBM01240355_1027 | -
MNXR55549_i: glycine:lipoylprotein oxidoreductase (decarboxylating and acceptor-aminomethylating) | CO(2) + S(8)-aminomethyldihydrolipoylprotein <=> glycine + lipoylprotein | intracellular | 1.4.4.2 | NMBM01240355_1602 | -
MNXR2619_i: 5,10-Methylenetetrahydrofolate:glycine hydroxymethyltransferase | (6R)-5,10-methylenetetrahydrofolate + H2O + glycine <=> L-serine + (6S)-5,6,7,8-tetrahydrofolate | intracellular | 2.1.2.1 | NMBM01240355_1027 or NMBM01240355_0573 | -
MNXR4486_i: O-phospho-L-serine phosphohydrolase | H2O + O-phospho-L-serine <=> L-serine + phosphate | intracellular | 3.1.3.2, 3.1.3.26, 3.1.3.3, 3.1.3.8 | NMBM01240355_0976 | -
MNXR4812_i: L-serine ammonia-lyase | NH4(+) + pyruvate <=> L-serine | intracellular | 4.2.1.13, 4.3.1.15, 4.3.1.17, 4.3.1.19 | NMBM01240355_0217 or NMBM01240355_0875 | -
MNXR58187_i: CDP-diacylglycerol:L-serine 3-phosphatidyltransferase | H(+) + CMP + 3-sn-phosphatidyl-L-serine <=> a CDP-diacylglycerol + L-serine | intracellular | 2.7.8.8 | NMBM01240355_1257 | -
MNXR5139_i: L-serine hydro-lyase [adding 1-C-(indol-3-yl)glycerol 3-phosphate; L-tryptophan and glyceraldehyde-3-phosphate-forming] | H2O + D-glyceraldehyde 3-phosphate + L-tryptophan zwitterion <=> L-serine + (1S,2R)-1-C-(indol-3-yl)glycerol 3-phosphate(2-) | intracellular | 4.2.1.20 | NMBM01240355_0676 or NMBM01240355_0698 | -
MNXR5465_i: L-Serine:glyoxylate aminotransferase | L-serine + glyoxylate <=> glycine + 3-hydroxypyruvate | intracellular | 2.6.1.45 | NMBM01240355_1027 | -
MNXR32268_i: 3-Phosphoserine:2-oxoglutarate aminotransferase | 2-oxoglutarate + O-phospho-L-serine <=> 3-phospho-hydroxypyruvate + L-glutamate | intracellular | 2.6.1.52 | NMBM01240355_1559 | -
MNXR5058_i: L-threonine ammonia-lyase (2-oxobutanoate-forming) | NH4(+) + 2-oxobutanoate <=> L-threonine zwitterion | intracellular | 4.3.1.19 | NMBM01240355_0875 | -
MNXR5064_i: O-phospho-L-homoserine phosphate-lyase (adding water;L-threonine-forming) | O-phosphonato-L-homoserine(2-) + H2O <=> L-threonine zwitterion + phosphate | intracellular | 4.2.3.1, 4.2.99.2 | NMBM01240355_1182 | -
MNXR949_i: Trimethylaminoacetate:L-homosysteine S-methyltransferase | homocysteine zwitterion + betaine <=> N,N-dimethylglycine zwitterion + L-methionine zwitterion | intracellular | 2.1.1.5 | NMBM01240355_0943 | -

Genes: NMBM01240355_1210, NMBM01240355_1423, NMBM01240355_1559, NMBM01240355_0976, NMBM01240355_1027, NMBM01240355_0573, NMBM01240355_0875, NMBM01240355_1182, NMBM01240355_2015, NMBM01240355_0217, NMBM01240355_1964, NMBM01240355_1602, NMBM01240355_1147, NMBM01240355_0945, NMBM01240355_0954, NMBM01240355_1278, NMBM01240355_1257, NMBM01240355_0676, NMBM01240355_0698, NMBM01240355_0943